Chlorocyclohexane and chlorobenzene degradation - Pantoea sp. SO10
KEGG pathway pans00361
Organism: Pantoea sp. SO10 (Prokaryotes > Bacteria > Enterobacteria > Pantoea)
Projected from a reference pathway through KEGG orthologs, so not all of it need apply to this organism.
Class: Metabolism > Xenobiotics biodegradation and metabolism

Reactions
2,5-Dichloro-carboxymethylenebut-2-en-4-olide => 2,5-Dichloro-4-oxohex-2-enedioate. 2,5-Dichloro-carboxymethylenebut-2-en-4-olide + H2O <=> 2,5-Dichloro-4-oxohex-2-enedioate (R06835, EC 3.1.1.45). Catalysed by carboxymethylenebutenolidase: FCN45_00935.
Chloroacetic acid => Glycolate. Chloroacetic acid + H2O <=> Glycolate + Hydrochloric acid (R05287, EC 3.8.1.3). Catalysed by haloacetate dehalogenase: FCN45_22495.
cis-2-Chloro-4-carboxymethylenebut-2-en-1,4-olide => 2-Chloromaleylacetate. cis-2-Chloro-4-carboxymethylenebut-2-en-1,4-olide + H2O <=> 2-Chloromaleylacetate (R05511, EC 3.1.1.45). Catalysed by carboxymethylenebutenolidase: FCN45_00935.
trans-4-Carboxymethylenebut-2-en-4-olide => 2-Maleylacetate. trans-4-Carboxymethylenebut-2-en-4-olide + H2O <=> 2-Maleylacetate (R06838, EC 3.1.1.45). Catalysed by carboxymethylenebutenolidase: FCN45_00935.
cis-4-Carboxymethylenebut-2-en-4-olide => 2-Maleylacetate. cis-4-Carboxymethylenebut-2-en-4-olide + H2O <=> 2-Maleylacetate (R03893, EC 3.1.1.45). Catalysed by carboxymethylenebutenolidase: FCN45_00935.
Protoanemonin => cis-Acetylacrylate. Protoanemonin + H2O <=> cis-Acetylacrylate (R05510, EC 3.1.1.45). Catalysed by carboxymethylenebutenolidase: FCN45_00935.
2,3,5-Trichlorodienelactone => 2,3,5-Trichloromaleylacetate. 2,3,5-Trichlorodienelactone + H2O <=> 2,3,5-Trichloromaleylacetate (R09136, EC 3.1.1.45). Catalysed by carboxymethylenebutenolidase: FCN45_00935.
